One subsystem of E. coli iJR904 (bioasp/meneco-pp), a genome-scale metabolic model of an organism or community that the file does not name: 5 reactions.
The model file names no subsystems; reactions are grouped by the subsystem or pathway that their identifiers have in BiGG, VMH, KEGG or MetaCyc, so a group may be only a fragment of its pathway.

1. Glycerophosphodiester phosphodiesterase (Glycerophosphocholine), EC 3.1.4.2, 3.1.4.46
   Sn-Glycero-3-phosphocholine + H2O → Choline C5H14NO + H+ + Glycerol 3-phosphate  (cytosol)

2. Glycerophosphodiester phosphodiesterase (Glycerophosphoethanolamine), EC 3.1.4.2, 3.1.4.46
   Sn-Glycero-3-phosphoethanolamine + H2O → H+ + Glycerol 3-phosphate + Ethanolamine  (cytosol)

3. Glycerophosphodiester phosphodiesterase (Glycerophosphoserine), EC 3.1.4.46
   Glycerophosphoserine + H2O → H+ + ser-L + Glycerol 3-phosphate  (cytosol)

4. Glycerophosphodiester phosphodiesterase (Glycerophosphoglycerol), EC 3.1.4.46
   Glycerophosphoglycerol + H2O → H+ + Glycerol 3-phosphate + Glycerol  (cytosol)

5. Glycerophosphodiester phosphodiesterase (Glycerophosphoinositol), EC 3.1.4.44
   Sn-Glycero-3-phospho-1-inositol + H2O → H+ + Myo-Inositol + Glycerol 3-phosphate  (cytosol)

Subsystem: Glycerophospholipid metabolism